phosphatidylcholine acyl editing in Stanieria cyanosphaera
Subsystem of Stanieria-Cyanosphaera (paromita98/RECONSTRUCTION-OF-GENOME-SCALE-METABOLIC-MODEL), a genome-scale metabolic model of Stanieria cyanosphaera. It holds 33 reactions.

reaction | equation | compartment | EC | gene rule | PMID
Butanoate:CoA ligase (AMP-forming) | ATP + CoA + Butyrate => PPi + H+ + AMP + Butyryl-CoA | cytosol | 6.2.1.3 | - | -
Palmitate:CoA ligase (AMP-forming) | ATP + CoA + Palmitate => PPi + H+ + AMP + Palmitoyl-CoA | cytosol | 6.2.1.3 | - | -
FACOAL140(ISO) | ATP + CoA + fa1 => PPi + AMP + fa1coa | cytosol | 6.2.1.3 | - | -
FACOAL150(anteiso) | ATP + CoA + fa4 => PPi + AMP + fa4coa | cytosol | 6.2.1.3 | - | -
FACOAL150(ISO) | ATP + CoA + fa3 => PPi + AMP + fa3coa | cytosol | 6.2.1.3 | - | -
FACOAL160(ISO) | ATP + CoA + fa6 => PPi + AMP + fa6coa | cytosol | 6.2.1.3 | - | -
FACOAL170(anteiso) | ATP + CoA + fa12 => PPi + AMP + fa12coa | cytosol | 6.2.1.3 | - | -
FACOAL170(ISO) | ATP + CoA + fa11 => PPi + AMP + fa11coa | cytosol | 6.2.1.3 | - | -
acyl-coenzyme A ligase | ATP + CoA + Myristic acid => PPi + H+ + AMP + Myristoyl-CoA | cytosol | 6.2.1.3 | - | -
fatty-acid-CoA ligase (decanoate transport via vectoral Co-A coupling) | ATP [cytosol] + CoA [cytosol] + H+ [extracellular space] + Decanoate [extracellular space] => PPi [cytosol] + 2 H+ [cytosol] + AMP [cytosol] + Decanoyl-CoA [cytosol] | several | 6.2.1.3 | - | -
fatty-acid-CoA ligase (dodecanoate transport via vectoral Co-A coupling) | ATP [cytosol] + CoA [cytosol] + H+ [extracellular space] + ddca [extracellular space] => PPi [cytosol] + 2 H+ [cytosol] + AMP [cytosol] + Lauroyl-CoA [cytosol] | several | 6.2.1.3 | - | -
fatty-acid-CoA ligase (tetradecanoate transport via vectoral Co-A coupling) | ATP [cytosol] + CoA [cytosol] + H+ [extracellular space] + Myristic acid [extracellular space] => PPi [cytosol] + 2 H+ [cytosol] + AMP [cytosol] + Myristoyl-CoA [cytosol] | several | 6.2.1.3 | - | -
fatty-acid-CoA ligase (tetradecenoate transport via vectoral Co-A coupling) | ATP [cytosol] + CoA [cytosol] + H+ [extracellular space] + tetradecenoate [extracellular space] => PPi [cytosol] + H+ [cytosol] + AMP [cytosol] + Tetradecenoyl-CoA [cytosol] | several | 6.2.1.3 | - | -
fatty-acid-CoA ligase (hexadecanoate transport via vectoral Co-A coupling) | ATP [cytosol] + CoA [cytosol] + H+ [extracellular space] + Palmitate [extracellular space] => PPi [cytosol] + 2 H+ [cytosol] + AMP [cytosol] + Palmitoyl-CoA [cytosol] | several | 6.2.1.3 | - | -
fatty-acid-CoA ligase (hexadecenoate transport via vectoral Co-A coupling) | ATP [cytosol] + CoA [cytosol] + H+ [extracellular space] + hexadecenoate [extracellular space] => PPi [cytosol] + H+ [cytosol] + AMP [cytosol] + Hexadecenoyl-CoA [cytosol] | several | 6.2.1.3 | - | -
fatty-acid-CoA ligase (octadecanoate transport via vectoral Co-A coupling) | ATP [cytosol] + CoA [cytosol] + H+ [extracellular space] + ocdca [extracellular space] => PPi [cytosol] + 2 H+ [cytosol] + AMP [cytosol] + strcoa [cytosol] | several | 6.2.1.3 | - | -
fatty-acid-CoA ligase (octadecenoate transport via vectoral Co-A coupling) | ATP [cytosol] + CoA [cytosol] + H+ [extracellular space] + octadecenoate [extracellular space] => PPi [cytosol] + H+ [cytosol] + AMP [cytosol] + Octadecenoyl-CoA [cytosol] | several | 6.2.1.3 | - | -
fatty-acid-CoA ligase (hexanoate transport via vectoral Co-A coupling) | ATP [cytosol] + CoA [cytosol] + H+ [extracellular space] + Hexanoate [extracellular space] => PPi [cytosol] + 2 H+ [cytosol] + AMP [cytosol] + Hexanoyl-CoA [cytosol] | several | 6.2.1.3 | - | -
fatty-acid-CoA ligase (octanoate transport via vectoral Co-A coupling) | ATP [cytosol] + CoA [cytosol] + H+ [extracellular space] + octanoate [extracellular space] => PPi [cytosol] + 2 H+ [cytosol] + AMP [cytosol] + Octanoyl-CoA [cytosol] | several | 6.2.1.3 | - | -
octanoyl-CoA ligase | ATP + CoA + octanoate => PPi + H+ + AMP + Octanoyl-CoA | cytosol | 6.2.1.3 | - | -
fatty-acid--CoA ligase (octadecynoate) | ATP + CoA + octadecynoate => PPi + AMP + Octadecynoyl-CoA | cytosol | 6.2.1.3 | - | -
acyl-coenzyme A ligase | ATP + CoA + ocdca => PPi + H+ + AMP + strcoa | cytosol | 6.2.1.3 | - | -
acyl-coenzyme A ligase | ATP + CoA + ddca => PPi + H+ + AMP + Lauroyl-CoA | cytosol | 6.2.1.3 | - | -
fatty-acid--CoA ligase (decanoate), peroxisomal | ATP + CoA + Decanoate => PPi + H+ + AMP + Decanoyl-CoA | cytosol | 6.2.1.3 | - | -
fatty-acid--CoA ligase (Iso-C16:1) | ATP + CoA + Fatty acid (Iso-C16:1) <=> PPi + H+ + AMP + Iso-C16:1 CoA | cytosol | 6.2.1.3 | - | -
fatty-acid--CoA ligase (anteiso-C17:1) | ATP + CoA + Fatty acid (Anteiso-C17:1) <=> PPi + H+ + AMP + Anteiso-C17:1 CoA | cytosol | 6.2.1.3 | - | -
fatty-acid--CoA ligase (Iso-C17:1) | ATP + CoA + Fatty acid (Iso-C17:1) <=> PPi + H+ + AMP + Iso-C17:1 CoA | cytosol | 6.2.1.3 | - | -
fatty-acid--CoA ligase (Iso-C14:0) | ATP + CoA + fa1 => PPi + AMP + Iso-C14:0 CoA | cytosol | 6.2.1.3 | - | -
fatty-acid--CoA ligase (anteiso-C15:0) | ATP + CoA + fa4 => PPi + AMP + Anteiso-C15:0 CoA | cytosol | 6.2.1.3 | - | -
fatty-acid--CoA ligase (Iso-C15:0) | ATP + CoA + fa3 => PPi + AMP + Iso-C15:0 CoA | cytosol | 6.2.1.3 | - | -
fatty-acid--CoA ligase (Iso-C16:0) | ATP + CoA + fa6 => PPi + AMP + Iso-C16:0 CoA | cytosol | 6.2.1.3 | - | -
fatty-acid--CoA ligase (Iso-C17:0) | ATP + CoA + fa11 => PPi + AMP + Iso-C17:0 CoA | cytosol | 6.2.1.3 | - | -
acyl coa transferase (c18:1(c9)) | ATP + CoA + Oleate => PPi + H+ + AMP + cis-octadec-9-enoyl-coa | cytosol | 6.2.1.3 | - | -